# Thiamine metabolism - Escherichia coli O9 HS (commensal)
KEGG pathway ecx00730
Organism: Escherichia coli O9 HS (commensal) (Prokaryotes > Bacteria > Enterobacteria > Escherichia)
The steps and any description are KEGG's general ones. This genome's genes are matched to them by orthology.
Class: Metabolism > Metabolism of cofactors and vitamins

## Thiamine biosynthesis, prokaryotes, AIR (+ DXP/tyrosine) => TMP/TPP (module M00127, complete in this genome)
1. Sulfur-carrier protein => Adenylyl-[sulfur-carrier protein]. Sulfur-carrier protein + ATP <=> Adenylyl-[sulfur-carrier protein] + Diphosphate (R07459, EC 2.7.7.73). Catalysed by sulfur carrier protein ThiS adenylyltransferase: thiF (EcHS_A4226).
2. Adenylyl-[sulfur-carrier protein] => Thiocarboxy-[sulfur-carrier protein]. [Enzyme]-S-sulfanylcysteine + Adenylyl-[sulfur-carrier protein] + Reduced acceptor <=> AMP + Thiocarboxy-[sulfur-carrier protein] + [Enzyme]-cysteine + Acceptor (R07461, EC 2.8.1.4). Catalysed by tRNA uracil 4-sulfurtransferase: thiI (EcHS_A0495).
3. New starting compound: L-Tyrosine => Iminoglycine. L-Tyrosine + S-Adenosyl-L-methionine + Reduced acceptor <=> Iminoglycine + 4-Cresol + 5'-Deoxyadenosine + L-Methionine + Acceptor (R10246, EC 4.1.99.19). Catalysed by 2-iminoacetate synthase: thiH (EcHS_A4223).
4. 1-Deoxy-D-xylulose 5-phosphate + Iminoglycine + Thiocarboxy-[sulfur-carrier protein] => 2-[(2R,5Z)-2-Carboxy-4-methylthiazol-5(2H)-ylidene]ethyl phosphate. 1-Deoxy-D-xylulose 5-phosphate + Iminoglycine + Thiocarboxy-[sulfur-carrier protein] <=> 2-[(2R,5Z)-2-Carboxy-4-methylthiazol-5(2H)-ylidene]ethyl phosphate + Sulfur-carrier protein + 2 H2O (R10247, EC 2.8.1.10). Catalysed by thiazole synthase: thiG (EcHS_A4224).
5. 2-[(2R,5Z)-2-Carboxy-4-methylthiazol-5(2H)-ylidene]ethyl phosphate => 2-(2-Carboxy-4-methylthiazol-5-yl)ethyl phosphate. Reaction R09977. No gene is listed for this step.
6. New starting compound: Aminoimidazole ribotide => 4-Amino-2-methyl-5-(phosphooxymethyl)pyrimidine. Aminoimidazole ribotide + S-Adenosyl-L-methionine <=> 4-Amino-2-methyl-5-(phosphooxymethyl)pyrimidine + 5'-Deoxyadenosine + L-Methionine + Formate + CO (R03472, EC 4.1.99.17). Catalysed by phosphomethylpyrimidine synthase: thiC (EcHS_A4228).
7. 4-Amino-2-methyl-5-(phosphooxymethyl)pyrimidine => 4-Amino-5-hydroxymethyl-2-methylpyrimidine diphosphate. ATP + 4-Amino-2-methyl-5-(phosphooxymethyl)pyrimidine <=> ADP + 4-Amino-5-hydroxymethyl-2-methylpyrimidine diphosphate (R04509, EC 2.7.4.7). Catalysed by hydroxymethylpyrimidine/phosphomethylpyrimidine kinase: thiD (EcHS_A2239).
8. 4-Amino-5-hydroxymethyl-2-methylpyrimidine diphosphate + 2-(2-Carboxy-4-methylthiazol-5-yl)ethyl phosphate => Thiamin monophosphate. 4-Amino-5-hydroxymethyl-2-methylpyrimidine diphosphate + 2-(2-Carboxy-4-methylthiazol-5-yl)ethyl phosphate <=> Thiamin monophosphate + Diphosphate + CO2 (R10712, EC 2.5.1.3). Catalysed by thiamine-phosphate pyrophosphorylase: thiE (EcHS_A4227).
9. Thiamin monophosphate => Thiamin diphosphate. ATP + Thiamin monophosphate <=> ADP + Thiamin diphosphate (R00617, EC 2.7.4.16). Catalysed by thiamine-monophosphate kinase: thiL (EcHS_A0488).

## Thiamine salvage pathway, HMP/HET => TMP (module M00899, complete in this genome)
1. 5-(2-Hydroxyethyl)-4-methylthiazole => 4-Methyl-5-(2-phosphooxyethyl)thiazole. ATP + 5-(2-Hydroxyethyl)-4-methylthiazole <=> ADP + 4-Methyl-5-(2-phosphooxyethyl)thiazole (R04448, EC 2.7.1.50). Catalysed by hydroxyethylthiazole kinase: thiM (EcHS_A2240).
2. New starting compound: 4-Amino-5-hydroxymethyl-2-methylpyrimidine => 4-Amino-2-methyl-5-(phosphooxymethyl)pyrimidine. ATP + 4-Amino-5-hydroxymethyl-2-methylpyrimidine <=> ADP + 4-Amino-2-methyl-5-(phosphooxymethyl)pyrimidine (R03471, EC 2.7.1.49). Catalysed by hydroxymethylpyrimidine/phosphomethylpyrimidine kinase: thiD.
3. 4-Amino-2-methyl-5-(phosphooxymethyl)pyrimidine => 4-Amino-5-hydroxymethyl-2-methylpyrimidine diphosphate. Reaction R04509 (thiD), as in step 7 of module M00127.
4. 4-Amino-5-hydroxymethyl-2-methylpyrimidine diphosphate + 4-Methyl-5-(2-phosphooxyethyl)thiazole => Thiamin monophosphate. 4-Amino-5-hydroxymethyl-2-methylpyrimidine diphosphate + 4-Methyl-5-(2-phosphooxyethyl)thiazole <=> Diphosphate + Thiamin monophosphate (R03223, EC 2.5.1.3). Catalysed by thiamine-phosphate pyrophosphorylase: thiE.

## Further reactions
Thiamin monophosphate => Thiamine. Thiamin monophosphate + H2O <=> Thiamine + Orthophosphate (R02135, EC 3.1.3.1, 3.1.3.100). Catalysed by alkaline phosphatase: phoA (EcHS_A0451); ribosome biogenesis GTPase / thiamine phosphate phosphatase: rsgA (EcHS_A4404).
Thiamin diphosphate => Thiamin monophosphate. Thiamin diphosphate + H2O <=> Thiamin monophosphate + Orthophosphate (R00615, EC 3.6.1.-). Catalysed by ribosome biogenesis GTPase / thiamine phosphate phosphatase: rsgA.
Thiamin diphosphate => Thiamin triphosphate. Thiamin diphosphate + ADP <=> Thiamin triphosphate + AMP (R11319, EC 2.7.4.3). Catalysed by adenylate kinase: adk (EcHS_A0551).
Thiamine => Thiamin monophosphate. ATP + Thiamine <=> ADP + Thiamin monophosphate (R02134, EC 2.7.1.89). Catalysed by thiamine kinase: thiK (EcHS_A1229).
D-Glyceraldehyde 3-phosphate + Pyruvate => 1-Deoxy-D-xylulose 5-phosphate. Pyruvate + D-Glyceraldehyde 3-phosphate <=> 1-Deoxy-D-xylulose 5-phosphate + CO2 (R05636, EC 2.2.1.7). Catalysed by 1-deoxy-D-xylulose-5-phosphate synthase: dxs (EcHS_A0491).
[Enzyme]-cysteine + L-Cysteine => [Enzyme]-S-sulfanylcysteine. [Enzyme]-cysteine + L-Cysteine <=> [Enzyme]-S-sulfanylcysteine + L-Alanine (R07460, EC 2.8.1.7). Catalysed by cysteine desulfurase: iscS (EcHS_A2681).

## Compounds on the reference map, across all species
NAD+; Pyridoxal phosphate; Pyruvate; Glycine; Thiamin diphosphate; L-Tyrosine; L-Cysteine; D-Glyceraldehyde 3-phosphate; Thiamine; Thiamin monophosphate; 4-Amino-5-hydroxymethyl-2-methylpyrimidine; Thiamine acetic acid; Thiamin triphosphate; Aminoimidazole ribotide; 5-(2-Hydroxyethyl)-4-methylthiazole; 4-Methyl-5-(2-phosphooxyethyl)thiazole; 4-Amino-2-methyl-5-(phosphooxymethyl)pyrimidine; 4-Amino-5-hydroxymethyl-2-methylpyrimidine diphosphate; Thiamine aldehyde; 1-Deoxy-D-xylulose 5-phosphate; Iminoglycine; Sulfur-carrier protein; [Enzyme]-cysteine; [Enzyme]-S-sulfanylcysteine; Adenylyl-[sulfur-carrier protein]; Thiocarboxy-[sulfur-carrier protein]; N-Formyl-4-amino-5-aminomethyl-2-methylpyrimidine; 2-[(2R,5Z)-2-Carboxy-4-methylthiazol-5(2H)-ylidene]ethyl phosphate; 2-(2-Carboxy-4-methylthiazol-5-yl)ethyl phosphate; 4-Amino-5-aminomethyl-2-methylpyrimidine; ADP-5-ethyl-4-methylthiazole-2-carboxylate

## Modules complete in this genome
Thiamine biosynthesis, prokaryotes, AIR (+ DXP/tyrosine) => TMP/TPP (M00127)
Thiamine salvage pathway, HMP/HET => TMP (M00899)

## Related pathways
Glycolysis / Gluconeogenesis; Purine metabolism; Glycine, serine and threonine metabolism; Cysteine and methionine metabolism; Phenylalanine, tyrosine and tryptophan biosynthesis; Vitamin B6 metabolism
